One subsystem of Latilactobacillus_sakei_ELA214391_testmultiplegenomes (TheMEMOLab/SalmonMicrobialGenomeAtlas_SMGA), a genome-scale metabolic model of Latilactobacillus sakei: 9 reactions and 6 genes.

1. acyl-carrier protein synthase, EC 2.7.8.7
   apoprotein + CoA -> acyl carrier protein + H+ + adenosine 3,5-bismonophosphate(4-)  (cytosol)
   Genes: Latilactobacillus_sakei_ELA214391__testmultiplegenomes.RAST.CDS.1731

2. 2 dehydropantoate 2 reductase
   2-Dehydropantoate + H+ + NADPH <-> NADP+ + (R)-Pantoate  (cytosol)
   Genes: Latilactobacillus_sakei_ELA214391__testmultiplegenomes.RAST.CDS.51

3. Pantothenate Kinase, EC 2.7.1.33
   ATP + (R)-Pantothenate -> D-4-Phosphopantothenate + ADP + H+  (cytosol)
   Genes: Latilactobacillus_sakei_ELA214391__testmultiplegenomes.RAST.CDS.154

4. Phosphopantothenate-Cysteine Ligase, EC 6.3.2, 6.3.2.5
   D-4-Phosphopantothenate + ATP + L-cysteine -> N-((R)-4-Phosphopantothenoyl)-L-cysteine + AMP + H+ + Diphosphate  (cytosol)
   Genes: Latilactobacillus_sakei_ELA214391__testmultiplegenomes.RAST.CDS.754

5. Phosphopantothenoylcysteine Decarboxylase, EC 4.1.1.36
   N-((R)-4-Phosphopantothenoyl)-L-cysteine + H+ -> CO2 + Pantetheine 4-phosphate  (cytosol)
   Genes: Latilactobacillus_sakei_ELA214391__testmultiplegenomes.RAST.CDS.754

6. Phosphopantetheine Adenylyltransferase (Ec 2.7.7.3)
   ATP + H+ + Pantetheine 4-phosphate -> Dephospho-CoA + Diphosphate  (cytosol)
   Genes: Latilactobacillus_sakei_ELA214391__testmultiplegenomes.RAST.CDS.1127

7. Dephospho Coenzyme A Kinase, EC 2.7.1.24
   ATP + Dephospho-CoA -> ADP + CoA + H+  (cytosol)
   Genes: Latilactobacillus_sakei_ELA214391__testmultiplegenomes.RAST.CDS.1514

8. ATP:Pantothenate 4-Phosphotransferase
   ATP + pantetheine <-> ADP + H+ + Pantetheine 4-phosphate  (cytosol)
   Genes: Latilactobacillus_sakei_ELA214391__testmultiplegenomes.RAST.CDS.154

9. (R)-4-Phosphopantothenate:L-Cysteine Ligase Ec:6.3.2.5
   D-4-Phosphopantothenate + CTP + L-cysteine -> N-((R)-4-Phosphopantothenoyl)-L-cysteine + CMP + H+ + Diphosphate  (cytosol)
   Genes: Latilactobacillus_sakei_ELA214391__testmultiplegenomes.RAST.CDS.754

Genes: Latilactobacillus_sakei_ELA214391__testmultiplegenomes.RAST.CDS.1731, Latilactobacillus_sakei_ELA214391__testmultiplegenomes.RAST.CDS.1514, Latilactobacillus_sakei_ELA214391__testmultiplegenomes.RAST.CDS.51, Latilactobacillus_sakei_ELA214391__testmultiplegenomes.RAST.CDS.154, Latilactobacillus_sakei_ELA214391__testmultiplegenomes.RAST.CDS.754, Latilactobacillus_sakei_ELA214391__testmultiplegenomes.RAST.CDS.1127

Subsystem: CoA synthesis